Test_Vnatri (27410/group-assignment-2021-Group-69420-lycopene-production-in-S.cerevisiae): Transport, Inner Membrane (part 2 of 2)
Organism: an organism or community that the file does not name
241 reactions and 208 genes.
The model file names no subsystems; reactions are grouped by the subsystem or pathway that their identifiers have in BiGG, VMH, KEGG or MetaCyc, so a group may be only a fragment of its pathway.

reaction | equation | compartment | EC | gene rule | PMID
MANGLYCptspp: 2-O-alpha-mannosyl-D-glycerate transport via PEP:Pyr PTS (periplasm) | Phosphoenolpyruvate [cytosol] + 2(alpha-D-Mannosyl)-D-glycerate [periplasm] → 2(alpha-D-Mannosyl-6-phosphate)-D-glycerate [cytosol] + Pyruvate [cytosol] | several | - | WP_005382043.1 and WP_020333346.1 | -
MANptspp: D-mannose transport via PEP:Pyr PTS (periplasm) | Phosphoenolpyruvate [cytosol] + D-Mannose [periplasm] → D-Mannose 6-phosphate [cytosol] + Pyruvate [cytosol] | several | - | WP_005382043.1 or (WP_005382043.1 and WP_020333346.1) | -
MELIBt3ipp: Melibiose transport in via antiport (periplasm) | Melibiose [cytosol] + H+ [periplasm] → H+ [cytosol] + Melibiose [periplasm] | several | - | WP_020334445.1 | -
METabcpp: L-methionine transport via ABC system (periplasm) | ATP [cytosol] + H2O [cytosol] + L-Methionine [periplasm] → ADP [cytosol] + H+ [cytosol] + L-Methionine [cytosol] + Phosphate [cytosol] | several | - | (WP_014231033.1 and WP_014231035.1) or (WP_014231035.1 and WP_020333714.1) or (WP_014231033.1 and WP_014231035.1 and WP_020333714.1) or (WP_014231907.1 and WP_020333314.1 and WP_020333315.1 and WP_020333316.1) | -
MNLptspp: Mannitol transport via PEP:Pyr PTS (periplasm) | Phosphoenolpyruvate [cytosol] + D-Mannitol [periplasm] → D-Mannitol 1-phosphate [cytosol] + Pyruvate [cytosol] | several | - | (WP_005382043.1 and WP_020335855.1) or (WP_005382043.1 and WP_020333346.1 and WP_020335855.1) | -
MSO3abcpp: Methanesulfonate transport via ABC system (periplasm) | ATP [cytosol] + H2O [cytosol] + Methanesulfonate [periplasm] → ADP [cytosol] + H+ [cytosol] + Methanesulfonate [cytosol] + Phosphate [cytosol] | several | - | WP_020335660.1 or WP_020335949.1 or (WP_014230894.1 and WP_020335949.1) or (WP_014235081.1 and WP_020335005.1) or (WP_020334178.1 and WP_020335113.1) or (WP_020335112.1 and WP_020335113.1) or (WP_020335112.1 and WP_031334810.1) | -
NACtpp: Nicotinic acid uptake (periplasm) | Nicotinate [periplasm] → Nicotinate [cytosol] | several | - | - | -
NMNt7pp: NMN transport via NMN glycohydrolase (periplasm) | H2O [cytosol] + NMN [periplasm] → H+ [cytosol] + Nicotinamide [cytosol] + Alpha-D-Ribose 5-phosphate [cytosol] | several | 3.2.2.14 | - | -
NO3abcpp: Nitrate transport via ABC system (periplasm) | ATP [cytosol] + H2O [cytosol] + Nitrate [periplasm] → ADP [cytosol] + H+ [cytosol] + Nitrate [cytosol] + Phosphate [cytosol] | several | 3.6.3.26 | WP_020335660.1 and WP_020335949.1 | -
PA120abcpp: Phosphatidate transport via ABC system (n-C12:0, periplasm) | ATP [cytosol] + H2O [cytosol] + 1,2-didodecanoyl-sn-glycerol 3-phosphate [cytosol] → ADP [cytosol] + H+ [cytosol] + Phosphate [cytosol] + 1,2-didodecanoyl-sn-glycerol 3-phosphate [periplasm] | several | - | WP_014231288.1 or WP_020335381.1 | -
PA140abcpp: Phosphatidate transport via ABC system (n-C14:0, periplasm) | ATP [cytosol] + H2O [cytosol] + 1,2-ditetradecanoyl-sn-glycerol 3-phosphate [cytosol] → ADP [cytosol] + H+ [cytosol] + Phosphate [cytosol] + 1,2-ditetradecanoyl-sn-glycerol 3-phosphate [periplasm] | several | - | WP_014231288.1 or WP_020335381.1 | -
PA141abcpp: Phosphatidate transport via ABC system (n-C14:1, periplasm) | ATP [cytosol] + H2O [cytosol] + 1,2-ditetradec-7-enoyl-sn-glycerol 3-phosphate [cytosol] → ADP [cytosol] + H+ [cytosol] + Phosphate [cytosol] + 1,2-ditetradec-7-enoyl-sn-glycerol 3-phosphate [periplasm] | several | - | WP_014231288.1 or WP_020335381.1 | -
PA160abcpp: Phosphatidate transport via ABC system (n-C16:0, periplasm) | ATP [cytosol] + H2O [cytosol] + 1,2-dihexadecanoyl-sn-glycerol 3-phosphate [cytosol] → ADP [cytosol] + H+ [cytosol] + Phosphate [cytosol] + 1,2-dihexadecanoyl-sn-glycerol 3-phosphate [periplasm] | several | - | WP_014231288.1 or WP_020335381.1 | -
PA161abcpp: Phosphatidate transport via ABC system (n-C16:1, periplasm) | ATP [cytosol] + H2O [cytosol] + 1,2-dihexadec-9-enoyl-sn-glycerol 3-phosphate [cytosol] → ADP [cytosol] + H+ [cytosol] + Phosphate [cytosol] + 1,2-dihexadec-9-enoyl-sn-glycerol 3-phosphate [periplasm] | several | - | WP_014231288.1 or WP_020335381.1 | -
PA180abcpp: Phosphatidate transport via ABC system (n-C18:0, periplasm) | ATP [cytosol] + H2O [cytosol] + 1,2-dioctadecanoyl-sn-glycerol 3-phosphate [cytosol] → ADP [cytosol] + H+ [cytosol] + Phosphate [cytosol] + 1,2-dioctadecanoyl-sn-glycerol 3-phosphate [periplasm] | several | - | WP_014231288.1 or WP_020335381.1 | -
PA181abcpp: Phosphatidate transport via ABC system (n-C18:1, periplasm) | ATP [cytosol] + H2O [cytosol] + 1,2-dioctadec-11-enoyl-sn-glycerol 3-phosphate [cytosol] → ADP [cytosol] + H+ [cytosol] + Phosphate [cytosol] + 1,2-dioctadec-11-enoyl-sn-glycerol 3-phosphate [periplasm] | several | - | WP_014231288.1 or WP_020335381.1 | -
PACt3: Phenylacetic acid transport via sodium symport MSF | Sodium [periplasm] + Phenylacetic acid [periplasm] ⇌ Sodium [cytosol] + Phenylacetic acid [cytosol] | several | - | - | -
PE120abcpp: Phosphatidylethanolamine transport via ABC system (n-C12:0, periplasm) | ATP [cytosol] + H2O [cytosol] + Phosphatidylethanolamine (didodecanoyl, n-C12:0) [cytosol] → ADP [cytosol] + H+ [cytosol] + Phosphate [cytosol] + Phosphatidylethanolamine (didodecanoyl, n-C12:0) [periplasm] | several | - | WP_014231288.1 or WP_020333238.1 or WP_020335381.1 | -
PE140abcpp: Phosphatidylethanolamine transport via ABC system (n-C14:0, periplasm) | ATP [cytosol] + H2O [cytosol] + Phosphatidylethanolamine (ditetradecanoyl, n-C14:0) [cytosol] → ADP [cytosol] + H+ [cytosol] + Phosphate [cytosol] + Phosphatidylethanolamine (ditetradecanoyl, n-C14:0) [periplasm] | several | - | WP_014231288.1 or WP_020335381.1 | -
PE141abcpp: Phosphatidylethanolamine transport via ABC system (n-C14:1, periplasm) | ATP [cytosol] + H2O [cytosol] + Phosphatidylethanolamine (ditetradec-7-enoyl, n-C14:1) [cytosol] → ADP [cytosol] + H+ [cytosol] + Phosphate [cytosol] + Phosphatidylethanolamine (ditetradec-7-enoyl, n-C14:1) [periplasm] | several | - | WP_014231288.1 or WP_020335381.1 | -
PE160abcpp: Phosphatidylethanolamine transport via ABC system (n-C16:0, periplasm) | ATP [cytosol] + H2O [cytosol] + Phosphatidylethanolamine (dihexadecanoyl, n-C16:0) [cytosol] → ADP [cytosol] + H+ [cytosol] + Phosphate [cytosol] + Phosphatidylethanolamine (dihexadecanoyl, n-C16:0) [periplasm] | several | - | WP_014231288.1 or WP_020333238.1 or WP_020335381.1 | -
PE161abcpp: Phosphatidylethanolamine transport via ABC system (n-C16:1, periplasm) | ATP [cytosol] + H2O [cytosol] + Phosphatidylethanolamine (dihexadec-9enoyl, n-C16:1) [cytosol] → ADP [cytosol] + H+ [cytosol] + Phosphate [cytosol] + Phosphatidylethanolamine (dihexadec-9enoyl, n-C16:1) [periplasm] | several | - | WP_014231288.1 or WP_020333238.1 or WP_020335381.1 | -
PE180abcpp: Phosphatidylethanolamine transport via ABC system (n-C18:0, periplasm) | ATP [cytosol] + H2O [cytosol] + Phosphatidylethanolamine (dioctadecanoyl, n-C18:0) [cytosol] → ADP [cytosol] + H+ [cytosol] + Phosphate [cytosol] + Phosphatidylethanolamine (dioctadecanoyl, n-C18:0) [periplasm] | several | - | WP_014231288.1 or WP_020333238.1 or WP_020335381.1 | -
PE181abcpp: Phosphatidylethanolamine transport via ABC system (n-C18:1, periplasm) | ATP [cytosol] + H2O [cytosol] + Phosphatidylethanolamine (dioctadec-11-enoyl, n-C18:1) [cytosol] → ADP [cytosol] + H+ [cytosol] + Phosphate [cytosol] + Phosphatidylethanolamine (dioctadec-11-enoyl, n-C18:1) [periplasm] | several | - | WP_014231288.1 or WP_020333238.1 or WP_020335381.1 | -
PG120abcpp: Phosphatidylglycerol transport via ABC system (n-C12:0, periplasm) | ATP [cytosol] + H2O [cytosol] + Phosphatidylglycerol (didodecanoyl, n-C12:0) [cytosol] → ADP [cytosol] + H+ [cytosol] + Phosphate [cytosol] + Phosphatidylglycerol (didodecanoyl, n-C12:0) [periplasm] | several | - | WP_014231288.1 or WP_020335381.1 | -
PG140abcpp: Phosphatidylglycerol transport via ABC system (n-C14:0, periplasm) | ATP [cytosol] + H2O [cytosol] + Phosphatidylglycerol (ditetradecanoyl, n-C14:0) [cytosol] → ADP [cytosol] + H+ [cytosol] + Phosphate [cytosol] + Phosphatidylglycerol (ditetradecanoyl, n-C14:0) [periplasm] | several | - | WP_014231288.1 or WP_020335381.1 | -
PG141abcpp: Phosphatidylglycerol transport via ABC system (n-C14:1, periplasm) | ATP [cytosol] + H2O [cytosol] + Phosphatidylglycerol (ditetradec-7-enoyl, n-C14:1) [cytosol] → ADP [cytosol] + H+ [cytosol] + Phosphate [cytosol] + Phosphatidylglycerol (ditetradec-7-enoyl, n-C14:1) [periplasm] | several | - | WP_014231288.1 or WP_020335381.1 | -
PG160abcpp: Phosphatidylglycerol transport via ABC system (n-C16:0, periplasm) | ATP [cytosol] + H2O [cytosol] + Phosphatidylglycerol (dihexadecanoyl, n-C16:0) [cytosol] → ADP [cytosol] + H+ [cytosol] + Phosphate [cytosol] + Phosphatidylglycerol (dihexadecanoyl, n-C16:0) [periplasm] | several | - | WP_014231288.1 or WP_020335381.1 | -
PG161abcpp: Phosphatidylglycerol transport via ABC system (n-C16:1, periplasm) | ATP [cytosol] + H2O [cytosol] + Phosphatidylglycerol (dihexadec-9-enoyl, n-C16:1) [cytosol] → ADP [cytosol] + H+ [cytosol] + Phosphate [cytosol] + Phosphatidylglycerol (dihexadec-9-enoyl, n-C16:1) [periplasm] | several | - | WP_014231288.1 or WP_020335381.1 | -
PG180abcpp: Phosphatidylglycerol transport via ABC system (n-C18:0, periplasm) | ATP [cytosol] + H2O [cytosol] + Phosphatidylglycerol (dioctadecanoyl, n-C18:0) [cytosol] → ADP [cytosol] + H+ [cytosol] + Phosphate [cytosol] + Phosphatidylglycerol (dioctadecanoyl, n-C18:0) [periplasm] | several | - | WP_014231288.1 or WP_020335381.1 | -
PG181abcpp: Phosphatidylglycerol transport via ABC system (n-C18:1, periplasm) | ATP [cytosol] + H2O [cytosol] + Phosphatidylglycerol (dioctadec-11-enoyl, n-C18:1) [cytosol] → ADP [cytosol] + H+ [cytosol] + Phosphate [cytosol] + Phosphatidylglycerol (dioctadec-11-enoyl, n-C18:1) [periplasm] | several | - | WP_014231288.1 or WP_020335381.1 | -
PGP120abcpp: Phosphatidylglycerophosphate transport via ABC system (n-C12:0, periplasm) | ATP [cytosol] + H2O [cytosol] + Phosphatidylglycerophosphate (didodecanoyl, n-C12:0) [cytosol] → ADP [cytosol] + H+ [cytosol] + Phosphate [cytosol] + Phosphatidylglycerophosphate (didodecanoyl, n-C12:0) [periplasm] | several | - | WP_014231288.1 or WP_020333238.1 or WP_020335381.1 | -
PGP140abcpp: Phosphatidylglycerophosphate transport via ABC system (n-C14:0, periplasm) | ATP [cytosol] + H2O [cytosol] + Phosphatidylglycerophosphate (ditetradecanoyl, n-C14:0) [cytosol] → ADP [cytosol] + H+ [cytosol] + Phosphate [cytosol] + Phosphatidylglycerophosphate (ditetradecanoyl, n-C14:0) [periplasm] | several | - | WP_014231288.1 or WP_020335381.1 | -
PGP141abcpp: Phosphatidylglycerophosphate transport via ABC system (n-C14:1, periplasm) | ATP [cytosol] + H2O [cytosol] + Phosphatidylglycerophosphate (ditetradec-7-enoyl, n-C14:1) [cytosol] → ADP [cytosol] + H+ [cytosol] + Phosphate [cytosol] + Phosphatidylglycerophosphate (ditetradec-7-enoyl, n-C14:1) [periplasm] | several | - | WP_014231288.1 or WP_020335381.1 | -
PGP160abcpp: Phosphatidylglycerophosphate transport via ABC system (n-C16:0, periplasm) | ATP [cytosol] + H2O [cytosol] + Phosphatidylglycerophosphate (dihexadecanoyl, n-C16:0) [cytosol] → ADP [cytosol] + H+ [cytosol] + Phosphate [cytosol] + Phosphatidylglycerophosphate (dihexadecanoyl, n-C16:0) [periplasm] | several | - | WP_014231288.1 or WP_020333238.1 or WP_020335381.1 | -
PGP161abcpp: Phosphatidylglycerophosphate transport via ABC system (n-C16:1, periplasm) | ATP [cytosol] + H2O [cytosol] + Phosphatidylglycerophosphate (dihexadec-9-enoyl, n-C16:1) [cytosol] → ADP [cytosol] + H+ [cytosol] + Phosphate [cytosol] + Phosphatidylglycerophosphate (dihexadec-9-enoyl, n-C16:1) [periplasm] | several | - | WP_014231288.1 or WP_020333238.1 or WP_020335381.1 | -
PGP180abcpp: Phosphatidylglycerophosphate transport via ABC system (n-C18:0, periplasm) | ATP [cytosol] + H2O [cytosol] + Phosphatidylglycerophosphate (dioctadecanoyl, n-C18:0) [cytosol] → ADP [cytosol] + H+ [cytosol] + Phosphate [cytosol] + Phosphatidylglycerophosphate (dioctadecanoyl, n-C18:0) [periplasm] | several | - | WP_014231288.1 or WP_020333238.1 or WP_020335381.1 | -
PGP181abcpp: Phosphatidylglycerophosphate transport via ABC system (n-C18:1, periplasm) | ATP [cytosol] + H2O [cytosol] + Phosphatidylglycerophosphate (dioctadec-11-enoyl, n-C18:1) [cytosol] → ADP [cytosol] + H+ [cytosol] + Phosphate [cytosol] + Phosphatidylglycerophosphate (dioctadec-11-enoyl, n-C18:1) [periplasm] | several | - | WP_014231288.1 or WP_020333238.1 or WP_020335381.1 | -
PHEMEabcpp: Protoheme transport via ABC system (periplasm) | ATP [cytosol] + H2O [cytosol] + Protoheme [cytosol] → ADP [cytosol] + H+ [cytosol] + Phosphate [cytosol] + Protoheme [periplasm] | several | 3.6.3.41 | WP_014232641.1 or (WP_014232639.1 and WP_014232640.1) or (WP_014232639.1 and WP_014232641.1) or (WP_005424903.1 and WP_020333638.1 and WP_076633417.1) or (WP_014232639.1 and WP_014232640.1 and WP_014232641.1) or (WP_014232641.1 and WP_014232643.1 and WP_020334589.1) | -
PHEt2rpp: L-phenylalanine reversible transport via proton symport (periplasm) | H+ [periplasm] + L-Phenylalanine [periplasm] ⇌ H+ [cytosol] + L-Phenylalanine [cytosol] | several | - | WP_020335280.1 | -
PNTOt4pp: Pantothenate sodium symporter (periplasm) | Sodium [periplasm] + (R)-Pantothenate [periplasm] → Sodium [cytosol] + (R)-Pantothenate [cytosol] | several | - | WP_020333170.1 | -
PPAt2pp: H+/Propionate symporter (periplasm) | H+ [periplasm] + Propionate (n-C3:0) [periplasm] → H+ [cytosol] + Propionate (n-C3:0) [cytosol] | several | - | WP_014233251.1 | -
PPAt4pp: Na+/Propionate symporter (periplasm) | Sodium [periplasm] + Propionate (n-C3:0) [periplasm] → Sodium [cytosol] + Propionate (n-C3:0) [cytosol] | several | - | WP_014233251.1 or WP_020333858.1 or WP_020335025.1 | -
PPOHt2pp: Propanol transport in via proton symport (periplasm) | H+ [periplasm] + 1-Propanol [periplasm] → H+ [cytosol] + 1-Propanol [cytosol] | several | - | - | -
PPPNt2rpp: 3-phenylpropionate transport via proton symport, reversible (periplasm) | H+ [periplasm] + Phenylpropanoate [periplasm] ⇌ H+ [cytosol] + Phenylpropanoate [cytosol] | several | - | WP_020336221.1 | -
PROabcpp: L-proline transport via ABC system (periplasm) | ATP [cytosol] + H2O [cytosol] + L-Proline [periplasm] → ADP [cytosol] + H+ [cytosol] + Phosphate [cytosol] + L-Proline [cytosol] | several | - | WP_014233073.1 or WP_020333223.1 or (WP_020336359.1 and WP_020336361.1) or (WP_014231965.1 and WP_020336359.1 and WP_020336361.1) or (WP_014233985.1 and WP_020333795.1 and WP_024372589.1) or (WP_014231907.1 and WP_020333314.1 and WP_020333315.1 and WP_020333316.1) | -
PROGLYabcpp: L-Prolinylglycine (Pro-Gly) transport via ABC system (periplasm) | ATP [cytosol] + H2O [cytosol] + L-Prolinylglycine [periplasm] → ADP [cytosol] + H+ [cytosol] + Phosphate [cytosol] + L-Prolinylglycine [cytosol] | several | - | (WP_014230455.1 and WP_014231515.1 and WP_014231517.1 and WP_020335047.1) or (WP_014231515.1 and WP_014231517.1 and WP_020332964.1 and WP_020335047.1) or (WP_014231515.1 and WP_014231517.1 and WP_020332964.1 and WP_020335047.1 and WP_020335711.1) | -
PROt4pp: Na+/Proline-L symporter (periplasm) | Sodium [periplasm] + L-Proline [periplasm] → Sodium [cytosol] + L-Proline [cytosol] | several | - | WP_020333858.1 or WP_020335025.1 | -
PTRCabcpp: Putrescine transport via ABC system (periplasm) | ATP [cytosol] + H2O [cytosol] + Putrescine [periplasm] → ADP [cytosol] + H+ [cytosol] + Phosphate [cytosol] + Putrescine [cytosol] | several | 3.6.3.31 | WP_020334372.1 or WP_020334419.1 or WP_020335818.1 or (WP_014231257.1 and WP_020332979.1) or (WP_020332830.1 and WP_020332979.1) or (WP_014231257.1 and WP_014231259.1 and WP_014231260.1 and WP_020332831.1) or (WP_014231825.1 and WP_014231828.1 and WP_020333276.1 and WP_024372678.1) | -
PYDAMtpp: Pyridoxamine import | Pyridoxamine [periplasm] → Pyridoxamine [cytosol] | several | - | - | -
PYRt4pp: Pyruvate transport via sodium symport | Sodium [periplasm] + Pyruvate [periplasm] → Sodium [cytosol] + Pyruvate [cytosol] | several | - | WP_014233251.1 | -
RIBabcpp: D-ribose transport via ABC system (periplasm) | ATP [cytosol] + H2O [cytosol] + D-Ribose [periplasm] → ADP [cytosol] + H+ [cytosol] + Phosphate [cytosol] + D-Ribose [cytosol] | several | 3.6.3.17 | WP_014231806.1 or WP_020333160.1 or (WP_014231806.1 and WP_020333162.1) or (WP_020333160.1 and WP_020333163.1) or (WP_020334732.1 and WP_020334733.1) or (WP_020333161.1 and WP_020334732.1 and WP_024372755.1) or (WP_020334732.1 and WP_020334733.1 and WP_020334735.1) or (WP_020334733.1 and WP_020334734.1 and WP_020334735.1) or (WP_020334732.1 and WP_020334733.1 and WP_020334734.1 and WP_020334735.1) | -
SALCHS4abcpp: Salmochelin S4 transport via ABC system periplasm | ATP [cytosol] + H2O [cytosol] + Salmochelin-S4 [cytosol] → ADP [cytosol] + H+ [cytosol] + Phosphate [cytosol] + Salmochelin-S4 [periplasm] | several | - | WP_020335034.1 | -
SALCptspp: Salicin transport via PEPPyr  periplasm | Phosphoenolpyruvate [cytosol] + Salicin [periplasm] → Pyruvate [cytosol] + Salicin 6-phosphate [cytosol] | several | - | WP_020335847.1 | -
SBTptspp: D-sorbitol transport via PEP:Pyr PTS (periplasm) | Phosphoenolpyruvate [cytosol] + D-Sorbitol [periplasm] → Pyruvate [cytosol] + D-Sorbitol 6-phosphate [cytosol] | several | - | WP_005382043.1 and WP_020333346.1 | -
SERt2rpp: L-serine reversible transport via proton symport (periplasm) | H+ [periplasm] + L-Serine [periplasm] ⇌ H+ [cytosol] + L-Serine [cytosol] | several | - | WP_020334957.1 | -
SERt4pp: L-serine via sodium symport (periplasm) | Sodium [periplasm] + L-Serine [periplasm] → Sodium [cytosol] + L-Serine [cytosol] | several | - | WP_014234994.1 | -
SKMt2pp: Shikimate transport in via proton symport (periplasm) | H+ [periplasm] + Shikimate [periplasm] → H+ [cytosol] + Shikimate [cytosol] | several | - | WP_020333218.1 | -
SO3abcpp: Sulfite transport via ABC system (periplasm) | ATP [cytosol] + H2O [cytosol] + Sulfite [periplasm] → ADP [cytosol] + H+ [cytosol] + Phosphate [cytosol] + Sulfite [cytosol] | several | - | WP_020334372.1 | -
SUCptspp: Sucrose transport via PEP:Pyr  (periplasm) | Phosphoenolpyruvate [cytosol] + Sucrose [periplasm] → Pyruvate [cytosol] + Sucrose 6-phosphate [cytosol] | several | - | WP_005382043.1 and WP_014231102.1 and WP_020333346.1 | -
TARTt2_3pp: D-tartrate transport via proton symport (3 H) (periplasm) | 3 H+ [periplasm] + D-tartrate [periplasm] → 3 H+ [cytosol] + D-tartrate [cytosol] | several | - | WP_014234181.1 | -
TAURabcpp: Taurine transport via ABC system (periplasm) | ATP [cytosol] + H2O [cytosol] + Taurine [periplasm] → ADP [cytosol] + H+ [cytosol] + Phosphate [cytosol] + Taurine [cytosol] | several | 3.6.3.36 | WP_014235081.1 or WP_020335949.1 or (WP_014230894.1 and WP_020335949.1) or (WP_014235081.1 and WP_020335005.1) or (WP_014235081.1 and WP_020335006.1) or (WP_020334178.1 and WP_020335113.1) or (WP_014235081.1 and WP_020335005.1 and WP_020335006.1) | -
THMabcpp: Thiamine transport via ABC system (periplasm) | ATP [cytosol] + H2O [cytosol] + Thiamin [periplasm] → ADP [cytosol] + H+ [cytosol] + Phosphate [cytosol] + Thiamin [cytosol] | several | - | WP_020335828.1 and WP_020335829.1 and WP_020335830.1 | -
TOLtpp: Toluene transport via diffusion | Toluene [periplasm] ⇌ Toluene [cytosol] | several | - | - | -
TREptspp: Trehalose transport via PEP:Pyr PTS (periplasm) | Phosphoenolpyruvate [cytosol] + Trehalose [periplasm] → Pyruvate [cytosol] + Alpha,alpha'-Trehalose 6-phosphate [cytosol] | several | 2.7.1.69 | (WP_005382043.1 and WP_014231038.1 and WP_014231102.1) or (WP_005382043.1 and WP_014231102.1 and WP_020333346.1) or (WP_005382043.1 and WP_014231038.1 and WP_014231102.1 and WP_020333346.1) | -
TRPt2rpp: L-tryptophan reversible transport via proton symport (periplasm) | H+ [periplasm] + L-Tryptophan [periplasm] ⇌ H+ [cytosol] + L-Tryptophan [cytosol] | several | - | WP_020333498.1 or WP_020335280.1 | -
TYRt2rpp: L-tyrosine reversible transport via proton symport (periplasm) | H+ [periplasm] + L-Tyrosine [periplasm] ⇌ H+ [cytosol] + L-Tyrosine [cytosol] | several | - | WP_014231754.1 or WP_020335280.1 | -
UREAtpp: Urea transport via facilitate diffusion (periplasm) | Urea [periplasm] ⇌ Urea [cytosol] | several | - | WP_020334318.1 | -
VALabcpp: L-valine transport via ABC system (periplasm) | ATP [cytosol] + H2O [cytosol] + L-Valine [periplasm] → ADP [cytosol] + H+ [cytosol] + Phosphate [cytosol] + L-Valine [cytosol] | several | - | (WP_014233946.1 and WP_020333223.1 and WP_020334354.1) or (WP_014233946.1 and WP_020334353.1 and WP_020334354.1) or (WP_014233946.1 and WP_020334353.1 and WP_020335660.1) or (WP_014231907.1 and WP_020333314.1 and WP_020333315.1 and WP_020333316.1) or (WP_014233946.1 and WP_020333223.1 and WP_020333761.1 and WP_020334354.1) or (WP_014233946.1 and WP_020333761.1 and WP_020334352.1 and WP_020334353.1 and WP_020334354.1) | -
VALt2rpp: L-valine reversible transport via proton symport (periplasm) | H+ [periplasm] + L-Valine [periplasm] ⇌ H+ [cytosol] + L-Valine [cytosol] | several | - | WP_014230844.1 or WP_020334825.1 | -
XANt2pp: Xanthine transport in via proton symport (periplasm) | H+ [periplasm] + Xanthine [periplasm] → H+ [cytosol] + Xanthine [cytosol] | several | - | WP_014230556.1 | -
XYLabcpp: D-xylose transport via ABC system (periplasm) | ATP [cytosol] + H2O [cytosol] + D-Xylose [periplasm] → ADP [cytosol] + H+ [cytosol] + Phosphate [cytosol] + D-Xylose [cytosol] | several | - | WP_020333160.1 | -
XYLt2pp: D-xylose transport in via proton symport (periplasm) | H+ [periplasm] + D-Xylose [periplasm] → H+ [cytosol] + D-Xylose [cytosol] | several | - | WP_020336445.1 | -
XYLUt2pp: L-xylulose transport in via proton symport (periplasm) | H+ [periplasm] + L-Xylulose [periplasm] → H+ [cytosol] + L-Xylulose [cytosol] | several | - | WP_014231214.1 or (WP_014231214.1 and WP_020335193.1) or (WP_014231214.1 and WP_020335193.1 and WP_020336138.1) | -
ARBabcpp: L-arabinose transport via ABC system (periplasm) | ATP [cytosol] + H2O [cytosol] + L-Arabinose [periplasm] → ADP [cytosol] + L-Arabinose [cytosol] + H+ [cytosol] + Phosphate [cytosol] | several | 3.6.3.17 | (WP_014235069.1 and WP_020334998.1) or (WP_014235070.1 and WP_020334998.1) or (WP_014235069.1 and WP_014235070.1 and WP_020334998.1) | -
ARBt3ipp: L-arabinose transport via proton antiport (periplasm) | L-Arabinose [cytosol] + H+ [periplasm] → H+ [cytosol] + L-Arabinose [periplasm] | several | - | WP_020334445.1 | -
ARGabcpp: L-arginine transport via ABC system (periplasm) | ATP [cytosol] + H2O [cytosol] + L-Arginine [periplasm] → ADP [cytosol] + L-Arginine [cytosol] + H+ [cytosol] + Phosphate [cytosol] | several | 3.6.3.21 | WP_014231302.1 or (WP_014231302.1 and WP_014231304.1) or (WP_014234126.1 and WP_024372655.1) or (WP_020335984.1 and WP_020335985.1 and WP_031779261.1) or (WP_014231302.1 and WP_014231303.1 and WP_014231304.1 and WP_014231305.1) or (WP_014231907.1 and WP_020333314.1 and WP_020333315.1 and WP_020333316.1) or (WP_014234360.1 and WP_020335984.1 and WP_020335985.1 and WP_031779261.1) or (WP_014232571.1 and WP_014234360.1 and WP_020335984.1 and WP_020335985.1 and WP_031779261.1) | -
ARGAGMt7pp: Arginine/agmatine antiport (periplasm) | Agmatine [cytosol] + L-Arginine [periplasm] ⇌ L-Arginine [cytosol] + Agmatine [periplasm] | several | - | WP_014233759.1 | -
ARGORNt7pp: Arginine/ornithine antiporter (periplasm) | Ornithine [cytosol] + L-Arginine [periplasm] ⇌ L-Arginine [cytosol] + Ornithine [periplasm] | several | - | WP_020335996.1 | -
ARGt3pp: L-arginine transport out via proton antiport (cytoplasm to periplasm) | L-Arginine [cytosol] + H+ [periplasm] → H+ [cytosol] + L-Arginine [periplasm] | several | - | WP_024372923.1 | -
ORNabcpp: Ornithine transport via ABC system (periplasm) | ATP [cytosol] + H2O [cytosol] + Ornithine [periplasm] → ADP [cytosol] + H+ [cytosol] + Ornithine [cytosol] + Phosphate [cytosol] | several | 3.6.3.21 | WP_014231302.1 or (WP_014231302.1 and WP_014231304.1) or (WP_014231302.1 and WP_014231303.1 and WP_014231304.1 and WP_014231305.1) | -
ASO4rt2rpp: Arsenate reversible transport via symport (periplasm) | H+ [periplasm] + Arsenate [periplasm] ⇌ Arsenate [cytosol] + H+ [cytosol] | several | - | - | -
ASO4t4pp: Arsenate transporter via sodium antiport (periplasm) | Arsenate [cytosol] + Sodium [periplasm] → Sodium [cytosol] + Arsenate [periplasm] | several | - | WP_020335324.1 | -
CD2t4pp: Cadmium (Cd+2) transport out via proton antiport (periplasm) | Cadmium [cytosol] + H+ [periplasm] + Potassium [periplasm] → H+ [cytosol] + Potassium [cytosol] + Cadmium [periplasm] | several | - | (WP_020334359.1 and WP_020334939.1) or (WP_020334939.1 and WP_020335330.1 and WP_020335331.1) | -
NH4t4pp: Ammonium transport out via K+ antiport (periplasm) | Potassium [cytosol] + Ammonium [periplasm] → Ammonium [cytosol] + Potassium [periplasm] | several | - | WP_020333273.1 | -
COBALTt4pp: Cobalt transport out via proton antiporter (periplasm) | Co2+ [cytosol] + H+ [periplasm] + Potassium [periplasm] → H+ [cytosol] + Potassium [cytosol] + Co2+ [periplasm] | several | - | (WP_020334359.1 and WP_020334939.1) or (WP_020334939.1 and WP_020335330.1 and WP_020335331.1) | -
FE2t4pp: Iron(II) transport out via antiport (periplasm) | Fe2+ [cytosol] + H+ [periplasm] + Potassium [periplasm] → H+ [cytosol] + Potassium [cytosol] + Fe2+ [periplasm] | several | - | (WP_020334359.1 and WP_020334939.1) or (WP_020334939.1 and WP_020335330.1 and WP_020335331.1) | -
FE2Gabcpp: Iron (II) transport via ABC system (GTP) (periplasm) | GTP [cytosol] + H2O [cytosol] + Fe2+ [periplasm] → Fe2+ [cytosol] + GDP [cytosol] + H+ [cytosol] + Phosphate [cytosol] | several | - | WP_014231060.1 | -
NI2t4pp: Nickel transport out via antiport (periplasm) | Nickel [cytosol] + H+ [periplasm] + Potassium [periplasm] → H+ [cytosol] + Potassium [cytosol] + Nickel [periplasm] | several | - | (WP_020334359.1 and WP_020334939.1) or (WP_020334939.1 and WP_020335330.1 and WP_020335331.1) | -
ZN2t4pp: Zinc transport out via antiport (periplasm) | Zinc [cytosol] + H+ [periplasm] + Potassium [periplasm] → H+ [cytosol] + Potassium [cytosol] + Zinc [periplasm] | several | - | (WP_020334359.1 and WP_020334939.1) or (WP_020334939.1 and WP_020335330.1 and WP_020335331.1) | -
CRO4abcpp: Chromate transport via ABC system (periplasm) | ATP [cytosol] + H2O [cytosol] + Chromate [periplasm] → ADP [cytosol] + H+ [cytosol] + Phosphate [cytosol] + Chromate [cytosol] | several | - | WP_020334372.1 | -
CRO4t3pp: Chromate transport out via proton antiport (cytoplasm to periplasm) | H+ [periplasm] + Chromate [cytosol] → H+ [cytosol] + Chromate [periplasm] | several | - | WP_020334329.1 | -
CYSabc2pp: L-cysteine export via ABC system (cytoplasm to periplasm) | ATP [cytosol] + L-Cysteine [cytosol] + H2O [cytosol] → ADP [cytosol] + H+ [cytosol] + Phosphate [cytosol] + L-Cysteine [periplasm] | several | 3.6.3.21 | WP_020333013.1 and WP_020333014.1 | -
CYSabcpp: L-cysteine uptake via ABC system (periplasm) | ATP [cytosol] + H2O [cytosol] + L-Cysteine [periplasm] → ADP [cytosol] + L-Cysteine [cytosol] + H+ [cytosol] + Phosphate [cytosol] | several | 3.6.3.21 | WP_014230420.1 and WP_014230421.1 and WP_020333576.1 | -
CYStpp: L-cysteine export via facilitated transport | L-Cysteine [cytosol] → L-Cysteine [periplasm] | several | - | WP_014233480.1 or WP_020333755.1 or WP_020336275.1 | -
DARBabcpp: D-arabinose transport via ABC system (periplasm) | ATP [cytosol] + H2O [cytosol] + D Arabinose [periplasm] → ADP [cytosol] + H+ [cytosol] + Phosphate [cytosol] + D Arabinose [cytosol] | several | - | (WP_014235069.1 and WP_020334998.1) or (WP_014235070.1 and WP_020334998.1) or (WP_014235069.1 and WP_014235070.1 and WP_020334998.1) or (WP_014235069.1 and WP_020334998.1 and WP_024372767.1) | -
DARBt3ipp: D-arabinose transport via proton antiport (periplasm) | H+ [periplasm] + D Arabinose [cytosol] → H+ [cytosol] + D Arabinose [periplasm] | several | - | WP_014234292.1 or WP_020334445.1 | -
DARBt2rpp: D-arabinose transport via proton symport (periplasm) | H+ [periplasm] + D Arabinose [periplasm] → H+ [cytosol] + D Arabinose [cytosol] | several | - | WP_014233055.1 | -
FORt2pp: Formate transport via proton symport (uptake only, periplasm) | Formate [periplasm] + H+ [periplasm] → Formate [cytosol] + H+ [cytosol] | several | - | WP_014231503.1 | -
FORtppi: Formate transport via diffusion (cytoplasm to periplasm) | Formate [cytosol] → Formate [periplasm] | several | - | WP_014231503.1 | -
OXFOt4pp: Oxalate:Formate antiporter (periplasm) | Formate [cytosol] + Oxalate [periplasm] ⇌ Oxalate [cytosol] + Formate [periplasm] | several | - | WP_014234080.1 | -
GTHRDabc2pp: Glutathione export via ABC system (cytoplasm to periplasm) | ATP [cytosol] + Reduced glutathione [cytosol] + H2O [cytosol] → ADP [cytosol] + H+ [cytosol] + Phosphate [cytosol] + Reduced glutathione [periplasm] | several | - | WP_020333237.1 or (WP_020333013.1 and WP_020333014.1) | -
GTHRDabcpp: Reduced glutathione via ABC system (periplasm) | ATP [cytosol] + H2O [cytosol] + Reduced glutathione [periplasm] → ADP [cytosol] + Reduced glutathione [cytosol] + H+ [cytosol] + Phosphate [cytosol] | several | - | (WP_014230455.1 and WP_020336243.1) or (WP_020334792.1 and WP_020334987.1) or (WP_020334792.1 and WP_020336243.1) | -
INDOLEt2pp: Indole transport via proton symport, irreversible (periplasm) | H+ [cytosol] + Indole [cytosol] → H+ [periplasm] + Indole [periplasm] | several | - | WP_014231449.1 or (WP_014230771.1 and WP_014231449.1) or (WP_014231449.1 and WP_020332918.1) or (WP_014230771.1 and WP_014231449.1 and WP_020332918.1) | -
INDOLEt2rpp: Indole transport via proton symport, reversible (periplasm) | H+ [periplasm] + Indole [periplasm] ⇌ H+ [cytosol] + Indole [cytosol] | several | - | WP_020333498.1 | -
LYSabcpp: L-lysine transport via ABC system (periplasm) | ATP [cytosol] + H2O [cytosol] + L-Lysine [periplasm] → ADP [cytosol] + H+ [cytosol] + L-Lysine [cytosol] + Phosphate [cytosol] | several | 3.6.3.21 | WP_014231302.1 or (WP_014231302.1 and WP_014231304.1) or (WP_014234126.1 and WP_024372655.1) or (WP_014231302.1 and WP_014231303.1 and WP_014231304.1 and WP_014231305.1) or (WP_014231302.1 and WP_020333773.1 and WP_020333774.1 and WP_020333775.1) or (WP_020333773.1 and WP_020333774.1 and WP_020336404.1 and WP_152490551.1) | -
LYSt3pp: L-lysine transport out via proton antiport (cytoplasm to periplasm) | L-Lysine [cytosol] + H+ [periplasm] → H+ [cytosol] + L-Lysine [periplasm] | several | - | WP_024372923.1 or WP_024373076.1 | -
SPMDabcpp: Spermidine transport via ABC system (periplasm) | ATP [cytosol] + H2O [cytosol] + Spermidine [periplasm] → ADP [cytosol] + H+ [cytosol] + Phosphate [cytosol] + Spermidine [cytosol] | several | 3.6.3.31 | WP_020334372.1 or WP_020334419.1 or WP_020335818.1 or (WP_014231825.1 and WP_014231828.1 and WP_020333276.1 and WP_024372678.1) | -
SPMDt3pp: Spermidine transport out via proton antiport (periplasm) | Spermidine [cytosol] + H+ [periplasm] → H+ [cytosol] + Spermidine [periplasm] | several | - | WP_014235023.1 | -
THRabcpp: L-threonine transport via ABC system (periplasm) | ATP [cytosol] + H2O [cytosol] + L-Threonine [periplasm] → ADP [cytosol] + H+ [cytosol] + Phosphate [cytosol] + L-Threonine [cytosol] | several | - | (WP_014233946.1 and WP_020333223.1 and WP_020334354.1) or (WP_014233946.1 and WP_020334353.1 and WP_020334354.1) or (WP_014233946.1 and WP_020334353.1 and WP_020335660.1) or (WP_014233946.1 and WP_020333223.1 and WP_020333761.1 and WP_020334354.1) | -
THRt2pp: L-threonine efflux transport via proton antiport (periplasm) | L-Threonine [cytosol] + H+ [periplasm] → H+ [cytosol] + L-Threonine [periplasm] | several | - | WP_020333390.1 | -
THRt4pp: L-threonine  via sodium symport (periplasm) | Sodium [periplasm] + L-Threonine [periplasm] → Sodium [cytosol] + L-Threonine [cytosol] | several | - | WP_014234994.1 | -